Lysine metabolism in Haemophilus sputorum CCUG 13788
Subsystem of AGORA 1.03 Haemophilus sputorum CCUG 13788, a genome-scale metabolic model of Haemophilus sputorum CCUG 13788. It holds 6 reactions and 6 genes.

reaction | equation | compartment | EC | gene rule | PMID
Lysine biosynthesis AAA pathway 2/AcetylCoA to Lysine | N2-Acetyl-L-aminoadipyl-delta-phosphate + NADPH -> N2-Acetyl-L-aminoadipate semialdehyde + NADP+ + phosphate | cytosol | - | g.23371.CDS.550 or g.23371.CDS.1546 | -
L-2-Amino-6-oxopimelate conversion to 2,3,4,5-Tetrahydrodipicolinate (spontaneous) | L-2-Amino-6-oxopimelate -> H2O + H+ + 2,3,4,5-Tetrahydrodipicolinate | cytosol | - | unknown gene | -
tetrahydrodipicolinate succinylase | H2O + Succinyl-CoA + 2,3,4,5-Tetrahydrodipicolinate -> CoA + N-Succinyl-2-L-amino-6-oxoheptanedioate | cytosol | 2.3.1.117 | g.23371.CDS.183 or g.23371.CDS.183 | -
succinyl-diaminopimelate desuccinylase | H2O + N-Succinyl-LL-2,6-diaminoheptanedioate -> LL-2,6-Diaminoheptanedioate + Succinate | cytosol | 3.5.1.18 | g.23371.CDS.602 | -
diaminopimelate epimerase | LL-2,6-Diaminoheptanedioate <-> meso-2,6-Diaminoheptanedioate | cytosol | 5.1.1.7 | g.23371.CDS.54 | -
diaminopimelate decarboxylase | meso-2,6-Diaminoheptanedioate + H+ -> CO2 + L-lysinium(1+) | cytosol | 4.1.1.20 | g.23371.CDS.331 | -